panAcinetobacter_lwoffii (opencobra/cobratoolbox), a genome-scale metabolic model of Acinetobacter lwoffii WJ10621: subsystems with one or two reactions

Aminobenzoate degradation
1. 4-Nitrophenyl phosphate phosphohydrolase (4NTPPH2)
   4-nitrophenyl phosphate(2-) + H2O → H+ + phosphate + 4-Hydroxynitrobenzene, p-Nitrophenol  (cytosol)
   Genes: g.23426.CDS.2052 or g.23426.CDS.2007 or g.23426.CDS.1841

Glutathione metabolism
1. Alanyl Aminopeptidase (Cys-Gly) (AMPTASECG), EC 3.4.11.1, 3.4.11.2, 3.4.11.23
   L-cysteinylglycine + H2O → L-cysteine + Glycine  (cytosol)
   Genes: (g.23426.CDS.174 or g.23426.CDS.2829) or g.23426.CDS.1278 or g.23426.CDS.760
2. Glutathione Peroxidase (GTHP)
   2 Reduced glutathione + Hydrogen peroxide → Oxidized glutathione + 2 H2O  (cytosol)
   Genes: (g.23426.CDS.3001 or g.23426.CDS.438) or (g.23426.CDS.438 or g.23426.CDS.3001)

Methane metabolism
1. formaldehyde dehydrogenase (FALDH2), EC 1.1.1, 1.1.1.284
   hydroxymethylglutathione + NAD+ ⇌ S-formylglutathionate(1-) + H+ + NADH  (cytosol)
   Genes: g.23426.CDS.1543 or g.23426.CDS.790
2. S-(hydroxymethyl)glutathione:NADP+ oxidoreductase (SHMGTyOX)
   S-(hydroxymethyl)glutathione(1-) + NADP+ ⇌ S-formylglutathionate(1-) + H+ + NADPH  (cytosol)
   Genes: g.23426.CDS.790 or g.23426.CDS.1543

Nucleotide sugar metabolism
1. Glucose-1-Phosphate Thymidylyltransferase (G1PTT), EC 2.7.7.24
   dTTP + D-Glucose 1-phosphate + H+ → dTDP-glucose(2-) + Diphosphate  (cytosol)
   Genes: g.23426.CDS.287
2. DTDPglucose 4, 6-Dehydratase (TDPGDH), EC 4.2.1.46
   dTDP-glucose(2-) → dTDP-4-dehydro-6-deoxy-alpha-D-glucose(2-) + H2O  (cytosol)
   Genes: unknown gene

tRNA Charging
1. glutamyl-tRNA reductase (GLUTRR), EC 1.2.1.70
   L-Glutamyl-tRNA(Glu) + H+ + NADPH → L-Glutamate 1-semialdehyde + NADP+ + tRNA (Glu)  (cytosol)
   Genes: g.23426.CDS.2874
2. Glutamyl-tRNA synthetase (GLUTRS), EC 6.1.1, 6.1.1.17, 6.1.1.24
   ATP + L-glutamate + tRNA (Glu) → AMP + L-Glutamyl-tRNA(Glu) + Diphosphate  (cytosol)
   Genes: g.23426.CDS.2826

Tetrahydrobiopterin metabolism
1. GTP Cyclohydrolase I (GTPCI), EC 3.5.4.16
   GTP + H2O → 7,8-dihydroneopterin 3-triphosphate(4-) + Formate + H+  (cytosol)
   Genes: 1046625.3.peg.2557

Miscellaneous
1. Carboxylic Acid Dissociation (H2CO3D)
   CO2 + H2O ⇌ H+ + Bicarbonate  (cytosol)
   Genes: g.23426.CDS.1209 or g.23426.CDS.2259
2. Peroxidase (Multiple Substrates) (PRDX), EC 1.11.1.21, 1.11.1.6, 1.11.1.7
   Hydrogen peroxide + methanol → formaldehyde + 2 H2O  (cytosol)
   Genes: (g.23426.CDS.1192 or g.23426.CDS.847 or g.23426.CDS.2147) or g.23426.CDS.1192

Biosynthesis of siderophore group nonribosomal peptides
1. isochorismatase (ICHORT), EC 3.3.2.1
   H2O + Isochorismate → 2,3-Dihydro-2,3-dihydroxybenzoate + Pyruvate  (cytosol)
   Genes: g.23426.CDS.708 or g.23426.CDS.221

Vitamin A metabolism
1. Retinol Dehydrogenase (All-Trans) (RDH1), EC 1.1.1.1, 1.1.1.105
   NAD+ + All-trans-Retinol ⇌ H+ + NADH + All-trans-Retinal  (cytosol)
   Genes: g.23426.CDS.45 or g.23426.CDS.826 or g.23426.CDS.2576

Selenoamino acid metabolism
1. Se-Adenosylselenohomocysteine Hydrolase (SEAHCYSHYD), EC 3.3.1.1
   H2O + Se-Adenosylselenohomocysteine → Adenosine + Selenohomocysteine  (cytosol)
   Genes: g.23426.CDS.708 or g.23426.CDS.221

Naphthalene degradation
1. Acetyl-CoA:acetoacetyl-CoA transferase, alpha subunit (EC 2.8.3.8) (SNCOAT)
   Naphthyl-2-methyl-succinic acid + Succinyl-CoA ⇌ Naphthyl-2-methyl-succinyl-CoA + Succinate  (cytosol)
   Genes: unknown gene and (g.23426.CDS.1661 or g.23426.CDS.1846)

ROS detoxification
1. Superoxide Dismutase (SPODM), EC 1.15.1.1
   2 H+ + 2 superoxide → Hydrogen peroxide + O2  (cytosol)
   Genes: g.23426.CDS.2512 or g.23426.CDS.2780 or g.23426.CDS.2020
2. Hydrogen-Peroxide:Hydrogen-Peroxide Oxidoreductase Ec:1.11.1.6 (r0010)
   2 Hydrogen peroxide → 2 H2O + O2  (cytosol)
   Genes: (g.23426.CDS.1192 or g.23426.CDS.847 or g.23426.CDS.2147) or (g.23426.CDS.2147 or g.23426.CDS.1192 or g.23426.CDS.847)

Steroid metabolism
1. Steryl-Sulfatase (STS1), EC 3.1.6.2
   3beta-hydroxyandrost-5-en-17-one 3-sulfate(1-) + H2O → 3beta-hydroxyandrost-5-en-17-one + H+ + sulfate  (cytosol)
   Genes: g.23426.CDS.2350

Others
1. Peptide-methionine thioredoxin-disulfide S-oxidoreductase (TRDOXOX)
   H2O + Peptide-L-methionine + Oxidized thioredoxin ⇌ Peptide-L-methionine (R)-S-oxide + Reduced thioredoxin  (cytosol)
   Genes: g.23426.CDS.509

Starch and sucrose metabolism
1. alpha,alpha-trehalose-phosphate synthase (UDP-forming) (TRE6PS), EC 2.4.1.15
   D-Glucose 6-phosphate + UDPglucose → H+ + alpha,alpha-Trehalose 6-phosphate + UDP  (cytosol)
   Genes: g.23426.CDS.429
2. trehalose-phosphatase (TRE6PP), EC 3.1.3.12
   H2O + alpha,alpha-Trehalose 6-phosphate → phosphate + Trehalose  (cytosol)
   Genes: g.23426.CDS.196

Bile acid synthesis
1. Alcohol Dehydrogenase Bile Acid Biosynthesis (r0739)
   NAD+ + 5beta-cholestane-3alpha,7alpha,26-triol ⇌ H+ + NADH + 3alpha,7alpha-dihydroxy-5beta-cholestan-26-al  (cytosol)
   Genes: g.23426.CDS.45 or g.23426.CDS.826 or g.23426.CDS.2576